Alternate Carbon Metabolism in an organism or community that the file does not name
Subsystem of SRR9220007.asm1 (Gibbons-Lab/2021_microbiome_course_data), a genome-scale metabolic model of an organism or community that the file does not name. It holds 105 reactions and 70 genes.
The model file names no subsystems; reactions are grouped by the subsystem or pathway that their identifiers have in BiGG, VMH, KEGG or MetaCyc, so a group may be only a fragment of its pathway.

1. S-Propane-1,2-diol facilitated transport
   (S)-Propane-1,2-diol [extracellular space] <=> (S)-Propane-1,2-diol [cytosol]
   Genes: k141_15_37
   MetaNetX MNXR94684

2. Lacaldehyde reductase (S-propane-1,2-diol forming), EC 1.1.1.77
   H+ + L-Lactaldehyde + NADH <=> (S)-Propane-1,2-diol + NAD+  (cytosol)
   Genes: k141_5_390 or k141_5_50 or k141_5_58 or k141_7_69
   Rhea 15933, 15934; KEGG R02258; MetaNetX MNXR95714

3. 2-dehydro-3-deoxy-D-arabinonate Aldolase
   2-dehydro-3-deoxy-D-arabinonate <=> Glycolaldehyde + Pyruvate  (cytosol)
   Genes: k141_11_6

4. 2-dehydro-D-gluconate reductase (NADH)
   2-Dehydro-D-gluconate + H+ + NADH => D-Gluconate + NAD+  (cytosol)
   Genes: k141_22_25
   Rhea 27910, 27911; MetaNetX MNXR94783

5. Gluconokinase, EC 2.7.1.12
   ATP + D-Gluconate => 6-Phospho-D-gluconate + ADP + H+  (cytosol)
   Genes: k141_15_95 or k141_22_257
   Rhea 19433, 19434; KEGG R01737; MetaNetX MNXR100390

6. Phosphogluconate phosphatase
   6-Phospho-D-gluconate + H2O => D-Gluconate + Phosphate  (cytosol)
   Genes: k141_4_14

7. 2-dehydro-D-gluconate reductase (NADPH), EC 1.1.1.215
   2-Dehydro-D-gluconate + H+ + NADPH => D-Gluconate + NADP+  (cytosol)
   Genes: k141_22_25
   Rhea 16653, 16654; KEGG R01739; MetaNetX MNXR94784

8. Alpha-amylase (periplasm)
   1,4-alpha-D-glucan => Maltohexaose  (periplasm)
   Genes: k141_22_98
   MetaNetX MNXR95153

9. Arbutin 6-phosphate glucohydrolase, EC 3.2.1.86
   Arbutin 6-phosphate + H2O => D-Glucose 6-phosphate + Hydroquinone  (cytosol)
   Genes: k141_20_9 or k141_22_109
   MetaNetX MNXR95165

10. Phosphoglucomutase, EC 5.4.2.2, 5.4.2.5, 5.4.2.8
   D-Glucose 1-phosphate <=> D-Glucose 6-phosphate  (cytosol)
   Genes: k141_11_3 or k141_22_425 or k141_4_14
   KEGG R08639; MetaNetX MNXR102548

11. N-acetylmuramate 6-phosphate hydrolase, EC 4.2.1.126
   N-acetylmuramate 6-phosphate + H2O => N-Acetyl-D-glucosamine 6-phosphate + D-Lactate  (cytosol)
   Rhea 26410, 26411; KEGG R08555; MetaNetX MNXR95273

12. N-acetylglucosamine-6-phosphate deacetylase, EC 3.5.1.25
   N-Acetyl-D-glucosamine 6-phosphate + H2O => Acetate + D-Glucosamine 6-phosphate  (cytosol)
   Genes: k141_25_22
   Rhea 22936, 22937; KEGG R02059; MetaNetX MNXR95528

13. Glucosamine-6-phosphate deaminase, EC 3.5.99.6
   D-Glucosamine 6-phosphate + H2O => D-Fructose 6-phosphate + Ammonium  (cytosol)
   Genes: k141_25_23
   KEGG R00765; MetaNetX MNXR99905

14. D-fructose 6-phosphate phosphatase
   D-Fructose 6-phosphate + H2O => D-Fructose + Phosphate  (cytosol)
   Genes: k141_26_180 or k141_5_506
   MetaNetX MNXR99077

15. Hexokinase (D-fructose:ATP), EC 2.7.1.1, 2.7.1.4
   ATP + D-Fructose => ADP + D-Fructose 6-phosphate + H+  (cytosol)
   Genes: k141_15_30 or k141_25_25 or k141_4_3
   KEGG R00867; MetaNetX MNXR100614

16. Mannitol-1-phosphate 5-dehydrogenase, EC 1.1.1.17
   D-Mannitol 1-phosphate + NAD+ <=> D-Fructose 6-phosphate + H+ + NADH  (cytosol)
   Rhea 19661, 19662; KEGG R02703; MetaNetX MNXR101311

17. Mannose-6-phosphate isomerase, EC 5.3.1.8
   D-Mannose 6-phosphate <=> D-Fructose 6-phosphate  (cytosol)
   Genes: k141_5_288 or k141_5_331
   KEGG R01819; MetaNetX MNXR101382

18. Sorbitol-6-phosphate dehydrogenase, EC 1.1.1.140
   NAD+ + D-Sorbitol 6-phosphate <=> D-Fructose 6-phosphate + H+ + NADH  (cytosol)
   Rhea 19837, 19838; KEGG R05607; MetaNetX MNXR104285

19. Xylose isomerase, EC 5.3.1.5
   D-Glucose <=> D-Fructose  (cytosol)
   Genes: k141_7_48
   Rhea 28546, 28547; KEGG R00307; MetaNetX MNXR105254

20. N-acetylmannosamine 6-phosphate epimerase, EC 5.1.3.9
   N-Acetyl-D-mannosamine 6-phosphate <=> N-Acetyl-D-glucosamine 6-phosphate  (cytosol)
   Rhea 25257, 25258; KEGG R02087; MetaNetX MNXR95804

21. Adenosine hydrolase, EC 3.2.2.1, 3.2.2.7, 3.2.2.8
   Adenosine + H2O => Adenine + D-Ribose  (cytosol)
   Genes: k141_5_59
   Rhea 18669, 18670; KEGG R01245; MetaNetX MNXR95459

22. Ribokinase, EC 2.7.1.15
   ATP + D-Ribose => ADP + H+ + Alpha-D-Ribose 5-phosphate  (cytosol)
   Genes: k141_15_30
   MetaNetX MNXR103431

23. Phosphopentomutase, EC 5.4.2.2, 5.4.2.7
   Alpha-D-Ribose 1-phosphate <=> Alpha-D-Ribose 5-phosphate  (cytosol)
   Genes: k141_11_3 or k141_22_425
   MetaNetX MNXR103115

24. Ribose 5-phosphate phosphatase
   H2O + Alpha-D-Ribose 5-phosphate => Phosphate + D-Ribose  (cytosol)
   Genes: k141_26_180 or k141_5_506
   MetaNetX MNXR103410

25. Alcohol dehydrogenase (methanol), EC 1.1.1.244
   Methanol + NAD+ <=> Formaldehyde + H+ + NADH  (cytosol)
   Genes: k141_5_390 or k141_5_50 or k141_7_69
   Rhea 19401, 19402; KEGG R00605; MetaNetX MNXR95708

26. Alcohol dehydrogenase (glycerol), EC 1.1.1.21, 1.1.1.72
   D-Glyceraldehyde + H+ + NADH <=> Glycerol + NAD+  (cytosol)
   Genes: k141_22_379 or k141_5_390 or k141_5_58 or k141_7_69
   Rhea 30027, 30028; KEGG R01036; MetaNetX MNXR95709

27. Alcohol dehydrogenase (butanol), EC 1.1.1.-
   Butanol + NAD+ <=> Butanal + H+ + NADH  (cytosol)
   Genes: k141_22_379 or k141_7_69
   Rhea 33199, 33200; KEGG R03544; MetaNetX MNXR95728

28. Aldehyde dehydrogenase (butanal, NAD)
   Butanal + H2O + NAD+ => Butyrate (n-C4:0) + 2 H+ + NADH  (cytosol)
   MetaNetX MNXR95755

29. Aldehyde dehydrogenase (phenylacetaldehyde, NAD), EC 1.2.1.39, 1.2.1.5
   H2O + NAD+ + Phenylacetaldehyde <=> 2 H+ + NADH + Phenylacetic acid  (cytosol)
   Rhea 21392, 21393; KEGG R02536; MetaNetX MNXR95743

30. N-acetyl-D-mannosamine kinase, EC 2.7.1.60
   N-Acetyl-D-mannosamine + ATP => N-Acetyl-D-mannosamine 6-phosphate + ADP + H+  (cytosol)
   Genes: k141_4_3 or k141_5_546 or k141_7_38
   Rhea 25253, 25254; KEGG R02705; MetaNetX MNXR95805

31. L-arabinose isomerase, EC 5.3.1.4, 5.3.1.5
   L-Arabinose <=> L-Ribulose  (cytosol)
   Genes: k141_15_97
   MetaNetX MNXR95922

32. L-ribulokinase (L-ribulose), EC 2.7.1.16
   ATP + L-Ribulose => ADP + H+ + L-Ribulose 5-phosphate  (cytosol)
   Genes: k141_15_95
   Rhea 22072, 22073; KEGG R02439; MetaNetX MNXR103433

33. L-ribulose-phosphate 4-epimerase, EC 5.1.3.4
   L-Ribulose 5-phosphate <=> D-Xylulose 5-phosphate  (cytosol)
   Genes: k141_15_96 or k141_5_467
   Rhea 22368, 22369; KEGG R05850; MetaNetX MNXR103434

34. L-ascorbate 6-phosphate lactonase, EC 3.1.1.-
   L-ascorbate-6-phosphate + H2O => 3-keto-L-gulonate-6-phosphate + H+  (cytosol)
   Rhea 28803, 28804; KEGG R07677; MetaNetX MNXR138067

35. 3-keto-L-gulonate 6-phosphate decarboxylase, EC 4.1.1.85
   3-keto-L-gulonate-6-phosphate + H+ => CO2 + L-Xylulose 5-phosphate  (cytosol)
   Rhea 14353, 14354; KEGG R07125; MetaNetX MNXR100935

36. L-xylulose 5-phosphate 3-epimerase, EC 5.-.-.-, 5.1.3.22
   L-Xylulose 5-phosphate => L-Ribulose 5-phosphate  (cytosol)
   Rhea 18497, 18498; KEGG R03244; MetaNetX MNXR105224

37. 6-phospho-beta-glucosidase
   6-Phospho-beta-D-glucosyl-(1,4)-D-glucose + H2O => D-Glucose 6-phosphate + D-Glucose  (cytosol)
   Genes: k141_20_9 or k141_22_109
   MetaNetX MNXR96242

38. Cytidine hydrolase, EC 3.2.2.3, 3.2.2.8
   Cytidine + H2O => Cytosine + D-Ribose  (cytosol)
   Genes: k141_5_59
   Rhea 27958, 27959; KEGG R02137; MetaNetX MNXR97040

39. Diacetylchitobiose-6-phosphate hydrolase
   Diacetylchitobiose-6-phosphate + H2O => N-Acetyl-D-glucosamine 6-phosphate + N-Acetyl-D-glucosamine  (cytosol)
   MetaNetX MNXR96671

40. 2-dehydro-3-deoxygluconokinase, EC 2.7.1.178, 2.7.1.45
   2-Dehydro-3-deoxy-D-gluconate + ATP => 2-Dehydro-3-deoxy-D-gluconate 6-phosphate + ADP + H+  (cytosol)
   Genes: k141_26_89
   Rhea 14797, 14798; KEGG R01541; MetaNetX MNXR138209

41. 2,5-diketo-D-gluconate reductase
   2,5-diketo-D-gluconate + H+ + NADPH => 2-Dehydro-L-gulonate + NADP+  (cytosol)
   Genes: k141_14_5 or k141_22_284
   MetaNetX MNXR97489

42. 2-Dehydro-L-gulonate reductase to gluconate (NADH)
   2-Dehydro-L-gulonate + H+ + NADH => D-Gluconate + NAD+  (cytosol)
   Genes: k141_22_25
   MetaNetX MNXR94785

43. 2-Dehydro-L-gulonate reductase to gluconate (NADPH)
   2-Dehydro-L-gulonate + H+ + NADPH => D-Gluconate + NADP+  (cytosol)
   Genes: k141_22_25
   MetaNetX MNXR94786

44. 2-dehydro-L-gulonate reductase (NADH)
   2-Dehydro-L-gulonate + H+ + NADH => L-Idonate + NAD+  (cytosol)
   Genes: k141_22_25
   MetaNetX MNXR94787

45. L-idonate 5-dehydrogenase, EC 1.1.1.264, 1.1.1.366
   5-Dehydro-D-gluconate + H+ + NADH <=> L-Idonate + NAD+  (cytosol)
   Rhea 21172, 21173; KEGG R05683; MetaNetX MNXR100801

46. 2-dehydro-L-gulonate reductase (NADPH)
   2-Dehydro-L-gulonate + H+ + NADPH => L-Idonate + NADP+  (cytosol)
   Genes: k141_22_25
   MetaNetX MNXR94788

47. 2,5-diketo-D-gluconate reductase (NADH)
   2,5-diketo-D-gluconate + H+ + NADH => 5-Dehydro-D-gluconate + NAD+  (cytosol)
   Genes: k141_22_25
   Rhea 30103, 30104; MetaNetX MNXR97490

48. 2,5-diketo-D-gluconate reductase (NADPH), EC 1.1.1.215
   2,5-diketo-D-gluconate + H+ + NADPH => 5-Dehydro-D-gluconate + NADP+  (cytosol)
   Genes: k141_22_25
   Rhea 27634, 27635; KEGG R08879; MetaNetX MNXR97491

49. Deoxyribokinase, EC 2.7.1.15
   ATP + Deoxyribose => 2-Deoxy-D-ribose 5-phosphate + ADP + H+  (cytosol)
   Genes: k141_15_30
   KEGG R02750; MetaNetX MNXR97781

50. Deoxyribose-phosphate aldolase, EC 4.1.2.4
   2-Deoxy-D-ribose 5-phosphate => Acetaldehyde + Glyceraldehyde 3-phosphate  (cytosol)
   Rhea 12821, 12822; KEGG R01066; MetaNetX MNXR97787

51. D-fructose 1-phosphate phosphatase
   D-Fructose 1-phosphate + H2O => D-Fructose + Phosphate  (cytosol)
   Genes: k141_26_180 or k141_5_506

52. L-fuculose 1-phosphate aldolase, EC 4.1.2.17
   L-Fuculose 1-phosphate <=> Dihydroxyacetone phosphate + L-Lactaldehyde  (cytosol)
   Genes: k141_15_96
   Rhea 12933, 12934; KEGG R02262; MetaNetX MNXR99470

53. Alkaline phosphatase, EC 3.1.3.1, 3.1.3.2
   Dihydroxyacetone phosphate + H2O => Dihydroxyacetone + Phosphate  (cytosol)
   Genes: k141_4_20
   Rhea 51728, 51729; KEGG R01010; MetaNetX MNXR95764

54. Dihydroxyacetone phosphotransferase, EC 2.7.1.121
   Dihydroxyacetone + Phosphoenolpyruvate => Dihydroxyacetone phosphate + Pyruvate  (cytosol)
   Genes: k141_22_227
   Rhea 18381, 18382; KEGG R01012; MetaNetX MNXR97364

55. Glycerol-3-phosphate dehydrogenase (NADP), EC 1.1.1.94
   Glycerol 3-phosphate + NADP+ <=> Dihydroxyacetone phosphate + H+ + NADPH  (cytosol)
   Genes: k141_22_245
   Rhea 11096, 11097; KEGG R00844; MetaNetX MNXR99877

56. Lacaldehyde reductase (S-propane-1,2-diol forming)
   H+ + L-Lactaldehyde + NADPH => (S)-Propane-1,2-diol + NADP+  (cytosol)
   Genes: k141_5_390

57. Beta-fructofuranosidase, EC 3.2.1.26
   H2O + Sucrose 6-phosphate => D-Fructose + D-Glucose 6-phosphate  (cytosol)
   Genes: k141_26_22
   KEGG R03921; MetaNetX MNXR99590

58. Glycerol 2-phosphate phosphatase (periplasmic), EC 3.1.3.19
   Glycerol 2-phosphate + H2O => Glycerol + Phosphate  (periplasm)
   Genes: k141_4_20
   Rhea 13105, 13106; KEGG R01043; MetaNetX MNXR99852

59. A-galactosidase (melibiose), EC 3.2.1.22
   H2O + Melibiose => D-Galactose + D-Glucose  (cytosol)
   Genes: k141_10_14 or k141_14_29 or k141_18_9
   MetaNetX MNXR138470

60. Galactokinase, EC 2.7.1.6
   ATP + D-Galactose <=> ADP + Alpha-D-Galactose 1-phosphate + H+  (cytosol)
   Genes: k141_14_60
   Rhea 13553, 13554; KEGG R01092; MetaNetX MNXR99985

61. UDPglucose--hexose-1-phosphate uridylyltransferase, EC 2.7.7.12
   Alpha-D-Galactose 1-phosphate + UDPglucose <=> D-Glucose 1-phosphate + UDPgalactose  (cytosol)
   Genes: k141_14_59
   Rhea 13989, 13990; KEGG R00955; MetaNetX MNXR143436

62. Maltodextrin phosphorylase (maltopentaose), EC 2.4.1.1
   Maltopentaose + Phosphate <=> D-Glucose 1-phosphate + Maltotetraose  (cytosol)
   Genes: k141_22_53
   Rhea 29647, 29648; MetaNetX MNXR101632

63. Maltodextrin phosphorylase (maltohexaose), EC 2.4.1.1
   Maltohexaose + Phosphate <=> D-Glucose 1-phosphate + Maltopentaose  (cytosol)
   Genes: k141_22_53
   Rhea 29683, 29684; MetaNetX MNXR101633

64. Maltodextrin phosphorylase (maltoheptaose), EC 2.4.1.1
   Maltoheptaose + Phosphate <=> D-Glucose 1-phosphate + Maltohexaose  (cytosol)
   Genes: k141_22_53
   MetaNetX MNXR101634

65. Amylomaltase (maltohexaose), EC 2.4.1.25
   Maltose + Maltohexaose => D-Glucose + Maltoheptaose  (cytosol)
   Genes: k141_10_13 or k141_22_368
   MetaNetX MNXR95803

66. Maltodextrin glucosidase (maltoheptaose), EC 3.2.1.20
   H2O + Maltoheptaose => D-Glucose + Maltohexaose  (cytosol)
   Genes: k141_10_14 or k141_10_6 or k141_14_29
   MetaNetX MNXR101623

67. Maltodextrin glucosidase (maltohexaose), EC 3.2.1.20
   H2O + Maltohexaose => D-Glucose + Maltopentaose  (cytosol)
   Genes: k141_10_14 or k141_10_6 or k141_14_29
   MetaNetX MNXR101622

68. Amylomaltase (maltopentaose), EC 2.4.1.25
   Maltose + Maltopentaose => D-Glucose + Maltohexaose  (cytosol)
   Genes: k141_10_13 or k141_22_368
   MetaNetX MNXR95802

69. Maltodextrin glucosidase (maltopentaose), EC 3.2.1.20, 3.2.1.74
   H2O + Maltopentaose => D-Glucose + Maltotetraose  (cytosol)
   Genes: k141_10_14 or k141_10_6 or k141_14_29
   MetaNetX MNXR101621

70. Amylomaltase (maltotetraose), EC 2.4.1.25
   Maltose + Maltotetraose => D-Glucose + Maltopentaose  (cytosol)
   Genes: k141_10_13 or k141_22_368
   MetaNetX MNXR95801

71. Maltodextrin glucosidase (maltotetraose)
   H2O + Maltotetraose => D-Glucose + Maltotriose  (cytosol)
   Genes: k141_10_14 or k141_10_6 or k141_14_29
   MetaNetX MNXR101620

72. Amylomaltase (maltotriose), EC 2.4.1.25
   Maltose + Maltotriose => D-Glucose + Maltotetraose  (cytosol)
   Genes: k141_10_13 or k141_22_368
   MetaNetX MNXR95800

73. Maltodextrin glucosidase (maltotriose), EC 3.2.1.20
   H2O + Maltotriose => D-Glucose + Maltose  (cytosol)
   Genes: k141_10_14 or k141_10_6 or k141_14_29 or k141_20_10
   MetaNetX MNXR101619

74. Maltose trehalose isomerase, EC 5.4.99.16
   Trehalose <=> Maltose  (cytosol)
   Genes: k141_10_14 or k141_10_6 or k141_22_98
   Rhea 15145, 15146; KEGG R01557, R06218; MetaNetX MNXR101757

75. UDPglucose 4-epimerase, EC 5.1.3.2
   UDPglucose <=> UDPgalactose  (cytosol)
   Genes: k141_15_12 or k141_22_460
   Rhea 22168, 22169; KEGG R00291; MetaNetX MNXR143428

76. Galactitol-1-phosphate dehydrogenase, EC 1.1.1.251
   Galactitol 1-phosphate + NAD+ <=> H+ + NADH + D-Tagatose 6-phosphate  (cytosol)
   Genes: k141_5_390
   KEGG R05571; MetaNetX MNXR100275

77. Hydroxypyruvate isomerase, EC 5.3.1.22
   Hydroxypyruvate <=> 2-Hydroxy-3-oxopropanoate  (cytosol)
   Rhea 11952, 11953; KEGG R01394; MetaNetX MNXR100692

78. Hydroxypyruvate reductase (NADH), EC 1.1.1.26, 1.1.1.29, 1.1.1.81
   H+ + Hydroxypyruvate + NADH => (R)-Glycerate + NAD+  (cytosol)
   Genes: k141_22_25 or k141_22_365 or k141_26_68 or k141_26_73
   Rhea 17905, 17906; KEGG R01388; MetaNetX MNXR100325

79. Hydroxypyruvate reductase (NADPH), EC 1.1.1.79, 1.1.1.81
   H+ + Hydroxypyruvate + NADPH => (R)-Glycerate + NADP+  (cytosol)
   Genes: k141_22_25 or k141_26_73
   Rhea 18657, 18658; KEGG R01392; MetaNetX MNXR100336

80. Acetyl-CoA:hexanoate-CoA transferase, EC 2.8.3.8
   Acetyl-CoA + Hexanoate (n-C6:0) => Acetate + Hexanoyl-CoA (n-C6:0CoA)  (cytosol)
   MetaNetX MNXR100751

81. B-galactosidase, EC 3.2.1.108, 3.2.1.23
   H2O + Lactose => D-Galactose + D-Glucose  (cytosol)
   Genes: k141_13_21 or k141_13_37 or k141_4_5 or k141_5_2
   Rhea 10076, 10077; KEGG R01100, R06114; MetaNetX MNXR101000

82. B-galactosidase, EC 3.2.1.108, 3.2.1.23
   H2O + Lactose => D-Galactose + D-Glucose  (periplasm)
   Genes: k141_13_28
   Rhea 10076, 10077; KEGG R01100, R06114; MetaNetX MNXR101000

83. Malate decarboxylating oxidoreductase (decarboxylating), EC 1.1.1.83
   D-Malate + NAD+ => CO2 + NADH + Pyruvate  (cytosol)
   Genes: k141_14_51
   Rhea 18365, 18366; KEGG R00215; MetaNetX MNXR101339

84. 3-Methylbutanoyl-CoA:(acceptor) 2,3-oxidoreductase, EC 1.3.8.4, 1.3.8.7, 1.3.99.10
   FAD + Isovaleryl-CoA <=> 3-Methylbut-2-enoyl-CoA + FADH2  (cytosol)
   Rhea 12276, 12277; KEGG R04095; MetaNetX MNXR95318

85. 2-methylcitrate dehydratase, EC 4.2.1.79
   2-Methylcitrate => Cis-2-Methylaconitate + H2O  (cytosol)
   Rhea 17725, 17726; KEGG R04424; MetaNetX MNXR101413

86. 2-methylisocitrate dehydratase, EC 4.2.1.99
   Cis-2-Methylaconitate + H2O <=> Methylisocitrate  (cytosol)
   Genes: k141_26_130
   Rhea 17941, 17942; KEGG R04425; MetaNetX MNXR101580

87. Methylmalonyl-CoA decarboxylase, EC 4.1.1.41, 4.1.1.9
   H+ + (S)-Methylmalonyl-CoA => CO2 + Propanoyl-CoA  (cytosol)
   Genes: k141_22_315
   Rhea 21396, 21397; KEGG R00923; MetaNetX MNXR101656

88. Phosphate acetyltransferase, EC 2.3.1.222, 2.3.1.8
   Phosphate + Propanoyl-CoA => CoA + Propanoyl phosphate  (cytosol)
   Genes: k141_5_258
   Rhea 28046, 28047; KEGG R00921; MetaNetX MNXR102416

89. Propionate kinase, EC 2.7.2.15
   ADP + Propanoyl phosphate <=> ATP + Propionate (n-C3:0)  (cytosol)
   Genes: k141_5_259
   MetaNetX MNXR95897

90. 2-Oxobutanoate formate lyase, EC 2.3.1.54
   2-Oxobutanoate + CoA => Formate + Propanoyl-CoA  (cytosol)
   Genes: k141_26_188 or (k141_26_188 and k141_26_189)
   Rhea 28054, 28055; KEGG R06987; MetaNetX MNXR102135

91. Formyl-CoA Transferase, EC 2.8.3.16
   Formyl-CoA(4-) + Oxalate <=> Formate + Oxalyl-CoA  (cytosol)
   Genes: k141_15_71
   Rhea 16545, 16546; KEGG R07290; MetaNetX MNXR99616

92. Oxalyl-CoA decarboxylase, EC 4.1.1.8
   H+ + Oxalyl-CoA => CO2 + Formyl-CoA(4-)  (cytosol)
   Genes: k141_15_69
   Rhea 19333, 19334; KEGG R01908; MetaNetX MNXR102239

93. Phosphoglycolate phosphatase, EC 3.1.3.18
   2-Phosphoglycolate + H2O => Glycolate + Phosphate  (cytosol)
   Genes: k141_4_14 or k141_5_506
   Rhea 14369, 14370; KEGG R01334; MetaNetX MNXR102543

94. Phosphomannomutase, EC 5.4.2.8
   D-Mannose 1-phosphate <=> D-Mannose 6-phosphate  (cytosol)
   Genes: k141_11_3 or k141_15_14 or k141_22_425
   Rhea 11140, 11141; KEGG R01818; MetaNetX MNXR101729

95. Mannose 6-phosphate phosphatase
   H2O + D-Mannose 6-phosphate => D-Mannose + Phosphate  (cytosol)
   Genes: k141_26_180
   Rhea 28554, 28555; MetaNetX MNXR101671

96. Hexokinase (D-mannose:ATP), EC 2.7.1.1, 2.7.1.7
   ATP + D-Mannose => ADP + H+ + D-Mannose 6-phosphate  (cytosol)
   Genes: k141_25_25
   Rhea 11028, 11029; KEGG R01326; MetaNetX MNXR95795

97. Propane-1,2-diol:NADP+ 1-oxidoreductase, EC 1.1.1
   H+ + D-Lactaldehyde + NADPH => (R)-Propane-1,2-diol + NADP+  (cytosol)
   Genes: k141_14_5 or k141_5_390
   MetaNetX MNXR103108

98. Ribose 5-phosphate phosphatase
   H2O + Alpha-D-Ribose 5-phosphate => Phosphate + D-Ribose  (periplasm)
   Genes: k141_4_20
   MetaNetX MNXR103410

99. Ribulose-5-Phosphate Phosphatase
   H2O + D-Ribulose 5-phosphate => Phosphate + D-Ribulose  (cytosol)
   Genes: k141_5_506

100. Sucrose hydrolyzing enzyme, EC 2.4.1.10, 2.4.1.4, 2.4.1.9, 3.2.1.10, 3.2.1.20, 3.2.1.26, 3.2.1.48
   H2O + Sucrose => D-Fructose + D-Glucose  (cytosol)
   Genes: k141_10_6 or k141_26_22
   KEGG R00801, R06087; MetaNetX MNXR104638

101. Taurine dioxygenase, EC 1.14.11.17
   2-Oxoglutarate + O2 + Taurine => Aminoacetaldehyde + CO2 + H+ + Sulfite + Succinate  (cytosol)
   Rhea 15909, 15910; KEGG R05320; MetaNetX MNXR104730

102. Trehalose-6-phosphate hydrolase, EC 3.2.1.122, 3.2.1.93
   H2O + Alpha,alpha'-Trehalose 6-phosphate => D-Glucose 6-phosphate + D-Glucose  (cytosol)
   Genes: k141_10_6
   Rhea 23008, 23009; KEGG R00837, R06113; MetaNetX MNXR104925

103. Uridine hydrolase, EC 3.2.2.3
   H2O + Uridine => D-Ribose + Uracil  (cytosol)
   Genes: k141_5_59
   Rhea 15577, 15578; KEGG R01080; MetaNetX MNXR105161

104. Xylose isomerase, EC 5.3.1.5
   D-Xylose <=> D-Xylulose  (cytosol)
   Genes: k141_7_48
   Rhea 22816, 22817; KEGG R01432; MetaNetX MNXR105253

105. Xylulokinase, EC 2.7.1.17
   ATP + D-Xylulose => ADP + H+ + D-Xylulose 5-phosphate  (cytosol)
   Genes: k141_15_95 or k141_7_39
   Rhea 10964, 10965; KEGG R01639; MetaNetX MNXR105255

Genes: k141_15_37, k141_11_6, k141_22_25, k141_22_98, k141_20_9, k141_22_109, k141_5_59, k141_25_22, k141_5_390, k141_5_50, k141_7_69, k141_22_379, k141_5_58, k141_4_20, k141_10_13, k141_22_368, k141_4_3, k141_5_546, k141_7_38, k141_15_97, k141_26_89, k141_22_227, k141_14_5, k141_22_284, k141_15_30, k141_26_180, k141_5_506, k141_15_96, k141_26_22, k141_15_71, k141_22_245, k141_25_23, k141_14_60, k141_10_14, k141_14_29, k141_18_9, k141_15_95, k141_22_257, k141_4_14, k141_25_25, k141_22_365, k141_26_68, k141_26_73, k141_13_21, k141_13_37, k141_4_5, k141_5_2, k141_13_28, k141_14_51, k141_5_288, k141_5_331, k141_26_130, k141_10_6, k141_20_10, k141_22_53, k141_22_315, k141_26_188, k141_26_189, k141_15_69, k141_11_3, k141_22_425, k141_15_14, k141_5_259, k141_5_258, k141_5_467, k141_15_12, k141_22_460, k141_14_59, k141_7_48, k141_7_39